Sucrose Metabolism in Klebsiella pneumoniae subsp. pneumoniae MGH 78578
Subsystem of Klebsiella_pneumoniae_MGH_78578_SEED_model (yw595/SEED), a genome-scale metabolic model of Klebsiella pneumoniae subsp. pneumoniae MGH 78578. It holds 4 reactions and 4 genes.

reaction | equation | compartment | EC | gene rule | PMID
ATP:D-glucose 6-phosphotransferase | ATP + beta-D-Glucose <-> ADP + beta-D-Glucose 6-phosphate | cytosol | 2.7.1.1 | peg.2750 | -
ATP:alpha-D-glucose-1-phosphate adenyltransferase | ATP + Glucose-1-phosphate <-> PPi + ADPglucose | cytosol | 2.7.7.27 | peg.3838 | -
UTP:alpha-D-glucose-1-phosphate uridylyltransferase | UTP + Glucose-1-phosphate <-> PPi + UDP-glucose | cytosol | 2.7.7.9 | (peg.2219) or (peg.2519) | -
ATP:D-glucose 6-phosphotransferase | ATP + D-Glucose <-> ADP + D-glucose-6-phosphate | cytosol | 2.7.1.2 | peg.2750 | -

Genes: peg.2750, peg.3838, peg.2219, peg.2519